# Cardiolipin Biosynthesis CL(16:0/18:1(11Z)/18:3(9Z,12Z,15Z)/20:1(11Z)) (SMP0081092, PW082108)

Organism: Arabidopsis thaliana
Category: Metabolite Pathway / Metabolic

## Description
Cardiolipin (CL) is an important component of the inner mitochondrial membrane, and it is essential for the optimal function of numerous enzymes that are involved in mitochondrial energy metabolism (Wikipedia). Cardiolipin biosynthesis occurs mainly in the mitochondria. All membrane-localized enzymes are coloured dark green in the image. First, dihydroxyacetone phosphate (or glycerone phosphate) from glycolysis is used by the chloroplastic enzyme glycerol-3-phosphate dehydrogenase [NAD(+)] to synthesize sn-glycerol 3-phosphate. Second, the mitochondrial enzyme glycerol-3-phosphate acyltransferase esterifies an acyl-group to the sn-1 position of sn-glycerol 3-phosphate to form 1-acyl-sn-glycerol 3-phosphate (lysophosphatidic acid or LPA). Third, the enzyme 1-acyl-sn-glycerol-3-phosphate acyltransferase converts LPA into phosphatidic acid (PA or 1,2-diacyl-sn-glycerol 3-phosphate) by esterifying an acyl-group to the sn-2 position of the glycerol backbone. PA is then transferred to the inner mitochondrial membrane to continue cardiolipin synthesis. Fourth, magnesium-dependent phosphatidate cytidylyltransferase catalyzes the conversion of PA into CDP-diacylglycerol. Fifth, CDP-diacylglycerol--glycerol-3-phosphate 3-phosphatidyltransferase synthesizes phosphatidylglycerophosphate (PGP). Sixth, phosphatidylglycerophosphatase and protein-tyrosine phosphatase dephosphorylates PGP to form phosphatidylglycerol (PG). Last, cardiolipin synthase catalyzes the synthesis of cardiolipin by transferring a phosphatidyl group from a second CDP-diacylglycerol to PG. It requires a divalent metal cation cofactor.

## Reactions and transport
1. NADH + Dihydroxyacetone phosphate + Hydrogen Ion => NAD + Glycerol 3-phosphate; enzyme: Glycerol-3-phosphate dehydrogenase [NAD(+)], chloroplastic (DHAPRD)
2. Palmityl-CoA + Glycerol 3-phosphate => Coenzyme A + LPA(16:0/0:0); enzyme: glycerol-3-phosphate acyltransferase 1 (GPAT1)
3. LPA(16:0/0:0) + cis-Vaccenoyl-CoA => Coenzyme A + PA(16:0/18:1(11Z)); enzyme: 1-acyl-sn-glycerol-3-phosphate acyltransferase 3 (LPAT3)
4. Transport: PA(16:0/18:1(11Z)) [Mitochondrial Outer Membrane] => PA(16:0/18:1(11Z)) [Mitochondrial Inner Membrane]
5. Cytidine triphosphate + PA(16:0/18:1(11Z)) => CDP-DG(16:0/18:1(11Z)) + Pyrophosphate; enzyme: Phosphatidate cytidylyltransferase 1 (CDS1); EC 2.7.7.41
6. CDP-DG(16:0/18:1(11Z)) + Glycerol 3-phosphate => Cytidine monophosphate + PGP(16:0/18:1(11Z)); enzyme: CDP-diacylglycerol--glycerol-3-phosphate 3-phosphatidyltransferase 1, chloroplastic (PGP1); EC 2.7.8.5
7. Water + PGP(16:0/18:1(11Z)) => PG(16:0/18:1(11Z)) + Phosphate; enzyme: Putative dual specificity protein phosphatase DSP8 (AT2G35680)
8. CDP-DG(18:3(9Z,12Z,15Z)/20:1(11Z)) + PG(16:0/18:1(11Z)) => Cytidine monophosphate + CL(16:0/18:1(11Z)/18:3(9Z,12Z,15Z)/20:1(11Z)); enzyme: Cardiolipin synthase (CMP-forming), mitochondrial (CLS)

## Linked pathways
Glycolysis via Dihydroxyacetone phosphate

## Proteins
Cardiolipin synthase (CMP-forming), mitochondrial (CLS, Q93YW7); Phosphatidate cytidylyltransferase 1 (CDS1, O04928); 1-acyl-sn-glycerol-3-phosphate acyltransferase 3 (LPAT3, Q9SYC8); Putative dual specificity protein phosphatase DSP8 (AT2G35680, Q9ZQP1); glycerol-3-phosphate acyltransferase 1 (GPAT1, Q9SHJ5); CDP-diacylglycerol--glycerol-3-phosphate 3-phosphatidyltransferase 1, chloroplastic (PGP1, O80952); Glycerol-3-phosphate dehydrogenase [NAD(+)] 1, chloroplastic (DHAPRD, Q9SCX9)

## Metabolites
CDP-DG(16:0/18:1(11Z)); CDP-DG(18:3(9Z,12Z,15Z)/20:1(11Z)); CL(16:0/18:1(11Z)/18:3(9Z,12Z,15Z)/20:1(11Z)); Coenzyme A; Cytidine monophosphate; Cytidine triphosphate; Dihydroxyacetone phosphate; Glycerol 3-phosphate; Hydrogen Ion; LPA(16:0/0:0); NAD; NADH; PA(16:0/18:1(11Z)); PG(16:0/18:1(11Z)); PGP(16:0/18:1(11Z)); Palmityl-CoA; Phosphate; Pyrophosphate; Water; cis-Vaccenoyl-CoA

## References
PMID 22409430, PMID 22303259, PMID 9628582, PMID 27862469, PMID 14593172, PMID 12897259, PMID 11130712, PMID 14993207, PMID 9085581, PMID 12068104, PMID 10617197